Pentose phosphate pathway in Limosilactobacillus reuteri subsp. reuteri JCM 1112 = DSM 20016
Subsystem of Lactobacillus reuteri DSM 20016 (Tjmoutinho/Lactobacillus), a genome-scale metabolic model of Limosilactobacillus reuteri subsp. reuteri JCM 1112 = DSM 20016. It holds 14 reactions and 18 genes.
The model file names no subsystems; reactions are grouped by the subsystem or pathway that their identifiers have in BiGG, VMH, KEGG or MetaCyc, so a group may be only a fragment of its pathway.

- ATP + D-Ribose ⇌ ADP + H+ + ribose-5-phosphate in the cytosol. ATP:D-ribose 5-phosphotransferase (EC 2.7.1.15), encoded by 557436_._17_._peg_._1497 or 557436_._17_._peg_._578 or 557436_._17_._peg_._818.
- ATP + ribose-5-phosphate ⇌ AMP + H+ + PRPP in the cytosol. ATP:D-ribose-5-phosphate diphosphotransferase (EC 2.7.6.1), encoded by 557436_._17_._peg_._1562 or 557436_._17_._peg_._681.
- Ribose 1-phosphate ⇌ ribose-5-phosphate in the cytosol. D-Ribose 1,5-phosphomutase (EC 5.4.2.2, 5.4.2.7), encoded by (557436_._17_._peg_._1520 or 557436_._17_._peg_._287) or 557436_._17_._peg_._374.
- ATP + 2-keto-3-deoxygluconate ⇌ ADP + H+ + 2-Keto-3-deoxy-6-phosphogluconate in the cytosol. ATP:2-dehydro-3-deoxy-D-gluconate 6-phosphotransferase (EC 2.7.1.178, 2.7.1.45), encoded by 557436_._17_._peg_._1277 or 557436_._17_._peg_._592.
- deoxyribose-1-phosphate ⇌ deoxyribose-5-phosphate in the cytosol. 2-Deoxy-D-ribose 1-phosphate 1,5-phosphomutase (EC 5.4.2.7), encoded by 557436_._17_._peg_._1520 or 557436_._17_._peg_._287.
- deoxyribose-5-phosphate ⇌ Acetaldehyde + Glyceraldehyde3-phosphate in the cytosol. 2-deoxy-D-ribose-5-phosphate acetaldehyde-lyase (D-glyceraldehyde-3-phosphate-forming) (EC 4.1.2.4), encoded by 557436_._17_._peg_._286.
- ADP + H+ + deoxyribose-5-phosphate ⇌ ATP + Thyminose in the cytosol. Deoxyribokinase (EC 2.7.1.15), encoded by 557436_._17_._peg_._1497 or 557436_._17_._peg_._578 or 557436_._17_._peg_._818.
- ATP + GLCN ⇌ ADP + H+ + 6-Phospho-D-gluconate in the cytosol. ATP:D-Gluconate 6-phosphotransferase (EC 2.7.1.12), encoded by (557436_._17_._peg_._1455 or 557436_._17_._peg_._1652) or (557436_._17_._peg_._1455 or 557436_._17_._peg_._1652).
- NADP + 6-Phospho-D-gluconate → NADPH + CO2 + D-Ribulose5-phosphate in the cytosol. 6-Phospho-D-gluconate:NADP+ 2-oxidoreductase (decarboxylating) (EC 1.1.1.351, 1.1.1.44), encoded by 557436_._17_._peg_._1073.
- D-Ribulose5-phosphate ⇌ D-Xylulose5-phosphate in the cytosol. D-Ribulose-5-phosphate 3-epimerase (EC 5.1.3.1), encoded by 557436_._17_._peg_._33.
- Phosphate + D-Xylulose5-phosphate → H2O + Glyceraldehyde3-phosphate + Acetylphosphate in the cytosol. D-Xylulose 5-phosphate D-glyceraldehyde-3-phosphate-lyase (adding phosphate; acetyl-phosphate-forming) (EC 4.1.2.22, 4.1.2.9), encoded by 557436_._17_._peg_._608.
- D-Ribulose5-phosphate → ribose-5-phosphate in the cytosol. D-ribose-5-phosphate aldose-ketose-isomerase (EC 5.3.1.6), no gene assigned.
- NADP + beta-D-Glucose 6-phosphate ⇌ NADPH + H+ + 6-phospho-D-glucono-1-5-lactone in the cytosol. beta-D-Glucose-6-phosphate:NADP+ 1-oxoreductase (EC 1.1.1.49), encoded by 557436_._17_._peg_._1072.
- H2O + 6-phospho-D-glucono-1-5-lactone → H+ + 6-Phospho-D-gluconate in the cytosol. 6-Phospho-D-glucono-1,5-lactone lactonohydrolase (EC 3.1.1.31), encoded by 557436_._17_._peg_._649.